Published model iNJ661m: Nucleotide Salvage Pathway
Organism: Mycobacterium tuberculosis H37Rv
78 reactions and 32 genes.
The model file names no subsystems; reactions are grouped by the subsystem or pathway that their identifiers have in BiGG, VMH, KEGG or MetaCyc, so a group may be only a fragment of its pathway.

1. adenylate kinase (ADK1), EC 2.7.4.3
   AMP + ATP <=> 2 ADP  (cytoplasm)
   Genes: adk

2. adentylate kinase GTP (ADK3), EC 2.7.4.10, 2.7.4.4
   AMP + GTP <=> ADP + GDP  (cytoplasm)
   Genes: adk

3. adentylate kinase ITP (ADK4)
   AMP + ITP <=> ADP + IDP  (cytoplasm)
   Genes: adk

4. adenylate cyclase (ADNCYC), EC 4.6.1.1
   ATP => cAMP + Diphosphate  (cytoplasm)
   Genes: ((Rv1318c and Rv1319c and Rv1320c) or cya or Rv1647 or Rv1264) or Rv2435c

5. 3 5 cyclic nucleotide phosphodiesterase (PDE1), EC 3.1.4.17, 3.1.4.53
   cAMP + H2O => AMP + H  (cytoplasm)
   Genes: Rv0805

6. cytidylate kinase CMP (CYTK1), EC 2.7.4.14, 2.7.4.25
   ATP + CMP <=> ADP + CDP  (cytoplasm)
   Genes: cmk

7. nucleoside diphosphate kinase ATPCDP (NDPK3), EC 2.7.4.6
   ATP + CDP <=> ADP + CTP  (cytoplasm)
   Genes: ndkA

8. Nucleoside triphosphate pyrophosphorylase ctp (NTPP4), EC 3.6.1.65, 3.6.1.8, 3.6.1.9
   CTP + H2O => CMP + H + Diphosphate  (cytoplasm)

9. ribonucleoside diphosphate reductase CDP (RNDR3), EC 1.17.4.1
   CDP + Reduced-thioredoxin => dCDP + H2O + Oxidized-thioredoxin  (cytoplasm)
   Genes: (nrdF2 and nrdE) or (nrdF2 and nrdE)

10. cytidylate kinase dCMP (CYTK2), EC 2.7.4.13, 2.7.4.14, 2.7.4.25
   ATP + dCMP <=> ADP + dCDP  (cytoplasm)
   Genes: cmk

11. nucleoside diphosphate kinase ATPdCDP (NDPK7), EC 2.7.4.6
   ATP + dCDP <=> ADP + dCTP  (cytoplasm)
   Genes: ndkA

12. dCTP deaminase (DCTPD), EC 3.5.4.13
   dCTP + H2O + H => dUTP + Ammonium  (cytoplasm)
   Genes: dcd

13. dUTP diphosphatase (DUTPDP), EC 3.6.1.-, 3.6.1.23, 3.6.1.9
   dUTP + H2O => dUMP + H + Diphosphate  (cytoplasm)
   Genes: dut

14. 5 nucleotidase dUMP (NTD1), EC 3.1.3.5, 3.1.3.89
   dUMP + H2O => Deoxyuridine + Phosphate  (cytoplasm)

15. deoxyuridine kinase ATPDeoxyuridine (DURIK1), EC 2.7.1.145, 2.7.1.21
   ATP + Deoxyuridine => ADP + dUMP + H  (cytoplasm)

16. thymidylate synthase (TMDS), EC 2.1.1.45
   dUMP + 5-10-Methylenetetrahydrofolate => 7-8-Dihydrofolate + dTMP  (cytoplasm)
   Genes: thyX or thyA

17. dTMP kinase (DTMPK), EC 2.7.4.12, 2.7.4.13, 2.7.4.9
   ATP + dTMP <=> ADP + dTDP  (cytoplasm)
   Genes: tmk

18. nucleoside diphosphate kinase ATPdTDP (NDPK4), EC 2.7.4.6
   ATP + dTDP <=> ADP + dTTP  (cytoplasm)
   Genes: ndkA

19. Nucleoside triphosphate pyrophosphorylase dttp (NTPP7), EC 3.6.1.19, 3.6.1.9
   dTTP + H2O => dTMP + H + Diphosphate  (cytoplasm)

20. 5 nucleotidase dTMP (NTD5), EC 3.1.3.35, 3.1.3.5, 3.1.3.89
   dTMP + H2O => Phosphate + Thymidine  (cytoplasm)

21. thymidine kinase ATPthymidine (TMDK1), EC 2.7.1.145, 2.7.1.21
   ATP + Thymidine => ADP + dTMP + H  (cytoplasm)

22. thymidine phosphorylase (TMDPP), EC 2.4.2.2, 2.4.2.4
   Phosphate + Thymidine <=> 2-Deoxy-D-ribose-1-phosphate + Thymine  (cytoplasm)
   Genes: deoA

23. deoxyuridine phosphorylase (DURIPP), EC 2.4.2.1, 2.4.2.2, 2.4.2.3
   Deoxyuridine + Phosphate <=> 2-Deoxy-D-ribose-1-phosphate + Uracil  (cytoplasm)

24. purine nucleoside phosphorylase Deoxyadenosine (PUNP2), EC 2.4.2.1
   Deoxyadenosine + Phosphate <=> 2-Deoxy-D-ribose-1-phosphate + Adenine  (cytoplasm)
   Genes: deoD

25. purine nucleoside phosphorylase Deoxyguanosine (PUNP4), EC 2.4.2.1, 2.4.2.4
   Deoxyguanosine + Phosphate <=> 2-Deoxy-D-ribose-1-phosphate + Guanine  (cytoplasm)
   Genes: deoD

26. purine nucleoside phosphorylase Deoxyinosine (PUNP6), EC 2.4.2.1, 2.4.2.4
   Deoxyinosine + Phosphate <=> 2-Deoxy-D-ribose-1-phosphate + Hypoxanthine  (cytoplasm)
   Genes: deoD

27. hypoxanthine phosphoribosyltransferase Hypoxanthine (HXPRT), EC 2.4.2.8
   Hypoxanthine + 5-Phospho-alpha-D-ribose-1-diphosphate => IMP + Diphosphate  (cytoplasm)
   Genes: hpt

28. 5 nucleotidase IMP (NTD11), EC 3.1.3.5, 3.1.3.99
   H2O + IMP => Inosine + Phosphate  (cytoplasm)

29. Inosine hydrolase (INSH), EC 3.2.2.1, 3.2.2.2, 3.2.2.8
   H2O + Inosine => Hypoxanthine + D-Ribose  (cytoplasm)
   Genes: iunH

30. purine nucleoside phosphorylase Inosine (PUNP5), EC 2.4.2.1, 2.4.2.15
   Inosine + Phosphate <=> Hypoxanthine + alpha-D-Ribose-1-phosphate  (cytoplasm)
   Genes: deoD

31. purine nucleoside phosphorylase Adenosine (PUNP1), EC 2.4.2.1
   Adenosine + Phosphate <=> Adenine + alpha-D-Ribose-1-phosphate  (cytoplasm)
   Genes: deoD

32. adenine phosphoribosyltransferase (ADPT), EC 2.4.2.7, 2.4.2.8
   Adenine + 5-Phospho-alpha-D-ribose-1-diphosphate => AMP + Diphosphate  (cytoplasm)
   Genes: apt

33. purine nucleoside phosphorylase Guanosine (PUNP3), EC 2.4.2.1, 2.4.2.15
   Guanosine + Phosphate <=> Guanine + alpha-D-Ribose-1-phosphate  (cytoplasm)
   Genes: deoD

34. guanine deaminase (GUAD), EC 3.5.4.3
   Guanine + H2O + H => Ammonium + Xanthine  (cytoplasm)

35. purine nucleoside phosphorylase Xanthosine (PUNP7), EC 2.4.2.-, 2.4.2.1
   Phosphate + Xanthosine <=> alpha-D-Ribose-1-phosphate + Xanthine  (cytoplasm)
   Genes: deoD

36. xanthine phosphoribosyltransferase (XPPT), EC 2.4.2.22, 2.4.2.8
   5-Phospho-alpha-D-ribose-1-diphosphate + Xanthine => Diphosphate + Xanthosine-5-phosphate  (cytoplasm)

37. 5 nucleotidase XMP (NTD10), EC 3.1.3.5
   H2O + Xanthosine-5-phosphate => Phosphate + Xanthosine  (cytoplasm)

38. guanine phosphoribosyltransferase (GUAPRT), EC 2.4.2.22, 2.4.2.7, 2.4.2.8
   Guanine + 5-Phospho-alpha-D-ribose-1-diphosphate => GMP + Diphosphate  (cytoplasm)

39. guanylate kinase GMPATP (GK1), EC 2.7.4.8
   ATP + GMP <=> ADP + GDP  (cytoplasm)
   Genes: gmk

40. 5 nucleotidase GMP (NTD9), EC 3.1.3.5
   GMP + H2O => Guanosine + Phosphate  (cytoplasm)

41. guanosine kinase (GSNK), EC 2.7.1.73
   ATP + Guanosine => ADP + GMP + H  (cytoplasm)

42. insosine kinase (INSK), EC 2.7.1.73
   ATP + Inosine => ADP + H + IMP  (cytoplasm)

43. uracil phosphoribosyltransferase (UPPRT), EC 2.4.2.9
   5-Phospho-alpha-D-ribose-1-diphosphate + Uracil => Diphosphate + UMP  (cytoplasm)
   Genes: upp

44. 5 nucleotidase UMP (NTD2), EC 3.1.3.5
   H2O + UMP => Phosphate + Uridine  (cytoplasm)

45. uridine kinase GTPUridine (URIK2), EC 2.7.1.48
   GTP + Uridine => GDP + H + UMP  (cytoplasm)

46. UMP kinase (UMPK), EC 2.7.4.14, 2.7.4.22, 2.7.4.4
   ATP + UMP <=> ADP + UDP  (cytoplasm)
   Genes: cmk

47. uridylate kinase dUMP (URIDK2r), EC 2.7.4.13, 2.7.4.4, 2.7.4.9
   ATP + dUMP <=> ADP + dUDP  (cytoplasm)

48. nucleoside diphosphate kinase ATPdUDP (NDPK6), EC 2.7.4.6
   ATP + dUDP <=> ADP + dUTP  (cytoplasm)
   Genes: ndkA

49. Nucleoside triphosphate pyrophosphorylase dctp (NTPP3), EC 3.6.1.12, 3.6.1.65, 3.6.1.9
   dCTP + H2O => dCMP + H + Diphosphate  (cytoplasm)

50. 5 nucleotidase dCMP (NTD3), EC 3.1.3.5, 3.1.3.89
   dCMP + H2O => Deoxycytidine + Phosphate  (cytoplasm)

51. deoxycytidine deaminase (DCYTD), EC 3.5.4.5
   Deoxycytidine + H2O + H => Deoxyuridine + Ammonium  (cytoplasm)

52. deoxyguanylate kinase dGMPATP (DGK1), EC 2.7.4.12, 2.7.4.13, 2.7.4.8
   ATP + dGMP <=> ADP + dGDP  (cytoplasm)
   Genes: gmk

53. nucleoside diphosphate kinase ATPdGDP (NDPK5), EC 2.7.4.6
   ATP + dGDP <=> ADP + dGTP  (cytoplasm)
   Genes: ndkA

54. Nucleoside triphosphate tripolyhydrolase (NTPTP1), EC 3.1.5.1
   dGTP + H2O => Deoxyguanosine + Inorganic-triphosphate  (cytoplasm)
   Genes: dgt

55. GTP diphosphohydrolase (GTPH1), EC 3.6.1.5
   GTP + 2 H2O => GMP + 2 H + 2 Phosphate  (cytoplasm)
   Genes: relA

56. guanylate cyclase (GUACYC), EC 4.6.1.1, 4.6.1.2
   GTP => 3-5-Cyclic-GMP + Diphosphate  (cytoplasm)
   Genes: Rv2435c

57. 3 5 cyclic nucleotide phosphodiesterase (PDE4), EC 3.1.4.17, 3.1.4.35
   3-5-Cyclic-GMP + H2O => GMP + H  (cytoplasm)
   Genes: Rv0805

58. nucleoside diphosphate kinase ATPGDP (NDPK1), EC 2.7.4.6
   ATP + GDP <=> ADP + GTP  (cytoplasm)
   Genes: ndkA

59. nucleoside diphosphate kinase ATPUDP (NDPK2), EC 2.7.4.6
   ATP + UDP <=> ADP + UTP  (cytoplasm)
   Genes: ndkA

60. Nucleoside triphosphate pyrophosphorylase utp (NTPP8), EC 3.6.1.8, 3.6.1.9
   H2O + UTP => H + Diphosphate + UMP  (cytoplasm)

61. ribonucleoside triphosphate reductase UTP (RNTR4), EC 1.17.4.2
   Reduced-thioredoxin + UTP => dUTP + H2O + Oxidized-thioredoxin  (cytoplasm)

62. 5 nucleotidase CMP (NTD4), EC 3.1.3.5, 3.1.3.91
   CMP + H2O => Cytidine + Phosphate  (cytoplasm)

63. cytidine deaminase (CYTD), EC 3.5.4.5
   Cytidine + H2O + H => Ammonium + Uridine  (cytoplasm)
   Genes: cdd

64. cytidine kinase GTP (CYTDK2), EC 2.7.1.213, 2.7.1.48
   Cytidine + GTP => CMP + GDP + H  (cytoplasm)

65. 5 nucleotidase AMP (NTD7), EC 3.1.3.5
   AMP + H2O => Adenosine + Phosphate  (cytoplasm)

66. Adenosine deaminase (ADA), EC 3.5.4.4
   Adenosine + H2O + H => Inosine + Ammonium  (cytoplasm)
   Genes: add

67. adenosine kinase (ADNK1), EC 2.7.1.20, 2.7.1.74
   Adenosine + ATP => ADP + AMP + H  (cytoplasm)
   Genes: adoK

68. 5 nucleotidase dGMP (NTD8), EC 3.1.3.5, 3.1.3.89
   dGMP + H2O => Deoxyguanosine + Phosphate  (cytoplasm)

69. Nucleoside triphosphate pyrophosphorylase gtp (NTPP2), EC 3.6.1.-, 3.6.1.8, 3.6.1.9
   GTP + H2O => GMP + H + Diphosphate  (cytoplasm)

70. Nucleoside triphosphate tripolyhydrolase (NTPTP2)
   GTP + H2O => Guanosine + Inorganic-triphosphate  (cytoplasm)
   Genes: dgt

71. ribonucleoside diphosphate reductase ADP (RNDR1), EC 1.17.4.1
   ADP + Reduced-thioredoxin => dADP + H2O + Oxidized-thioredoxin  (cytoplasm)
   Genes: nrdZ and nrdF1

72. deoxyadenylate kinase (DADK), EC 2.7.4.11, 2.7.4.13, 2.7.4.3
   ATP + dAMP <=> ADP + dADP  (cytoplasm)

73. nucleoside diphosphate kinase ATPdADP (NDPK8), EC 2.7.4.6
   ATP + dADP <=> ADP + dATP  (cytoplasm)
   Genes: ndkA

74. Nucleoside triphosphate pyrophosphorylase datp (NTPP5), EC 3.6.1.19, 3.6.1.9
   dATP + H2O => dAMP + H + Diphosphate  (cytoplasm)

75. 5 nucleotidase dAMP (NTD6), EC 3.1.3.5, 3.1.3.89
   dAMP + H2O => Deoxyadenosine + Phosphate  (cytoplasm)

76. Deoxyadenosine deaminase (DADA), EC 3.5.4.4
   Deoxyadenosine + H2O + H => Deoxyinosine + Ammonium  (cytoplasm)

77. ribonucleoside diphosphate reductase GDP (RNDR2), EC 1.17.4.1
   GDP + Reduced-thioredoxin => dGDP + H2O + Oxidized-thioredoxin  (cytoplasm)
   Genes: (nrdF2 and nrdE) or (nrdF2 and nrdE)

78. ribonucleoside diphosphate reductase UDP (RNDR4), EC 1.17.4.1
   Reduced-thioredoxin + UDP => dUDP + H2O + Oxidized-thioredoxin  (cytoplasm)
   Genes: nrdZ and nrdF1

Genes: add, adk, Rv1318c, Rv1319c, Rv1320c, cya, Rv1647, Rv1264, Rv2435c, adoK, apt, cdd, cmk, dcd, gmk, tmk, dut, relA, hpt, iunH, ndkA, dgt, Rv0805, deoD, nrdZ, nrdF1, nrdF2, nrdE, deoA, thyX, thyA, upp